The Consensus Genome-Scale Metabolic Model of Yeast (saranicolesousa/S4WC): Amino sugar and nucleotide sugar metabolism
Organism: Saccharomyces cerevisiae S288C
10 reactions and 13 genes.

reaction | equation | compartment | EC | gene rule | PMID
r_0890: phosphoglucosamine mutase | alpha-D-glucosamine 1-phosphate <-> alpha-D-glucosamine 6-phosphate | cytoplasm | 5.4.2.3 | PCM1 | 8174553
r_0465: glucosamine-6-phosphate deaminase | alpha-D-glucosamine 6-phosphate + H2O -> ammonium + D-fructose 6-phosphate | cytoplasm | - | - | 369615
r_0760: N-acetylglucosamine-6-phosphate synthase | acetyl-CoA + alpha-D-glucosamine 6-phosphate -> CoA + H+ + N-acetyl-D-glucosamine 6-phosphate | cytoplasm | 2.3.1.4 | GNA1 | 9867860
r_0882: phosphoacetylglucosamine mutase | N-acetyl-D-glucosamine 6-phosphate <-> N-acetyl-alpha-D-glucosamine 1-phosphate | cytoplasm | 5.4.2.3 | PCM1 | 8174553
r_1069: UDP-N-acetylglucosamine diphosphorylase | H+ + N-acetyl-alpha-D-glucosamine 1-phosphate + UTP <-> diphosphate + UDP-N-acetyl-alpha-D-glucosamine | cytoplasm | 2.7.7.23 | QRI1 | 16408321
r_0272: chitin synthase | UDP-N-acetyl-alpha-D-glucosamine -> chitin + H+ + UDP | cytoplasm | 2.4.1.16 | CHS3 or CHS2 or CHS1 | 16408321
r_0271: chitin deacetylase | chitin [cytoplasm] + H2O [cytoplasm] -> acetate [cytoplasm] + chitosan [cell envelope] + H+ [cytoplasm] | several | 3.5.1.41 | CDA1 or CDA2 | -
r_4331: [1,4-(N-Acetyl-beta-D-glucosaminyl)]n glycanohydrolase | chitin + H2O <-> N-Acetyl-D-glucosamine | cytoplasm | 3.2.1.14 | CTS2 or CTS1 | -
r_4196: NADH:ferricytochrome-b5 oxidoreductase | NADH + 2 ferricytochrome b5 <-> H+ + NAD + 2 ferrocytochrome b5 | endoplasmic reticulum membrane | 1.6.2.2 | CBR1 or PGA3 | -
r_4197: NADH-cytochrome b5 reductase 1 (EC 1.6.2.2) (Microsomal cytochrome b reductase) (P35) | NADH + 2 ferricytochrome b5 <-> H+ + NAD + 2 ferrocytochrome b5 | mitochondrion | 1.6.2.2 | CBR1 or MCR1 or PGA3 | -

Genes: CDA1, CDA2, CHS3, CHS2, CHS1, GNA1, PCM1, QRI1, CBR1, PGA3, MCR1, CTS2, CTS1